# Lipopolysaccharide biosynthesis - Acinetobacter sp. AS23
KEGG pathway aasz00540
Organism: Acinetobacter sp. AS23 (Prokaryotes > Bacteria > other Gammaproteobacteria > Acinetobacter)
Derived from the reference map by orthology, which does not show that the pathway is active here.
Only part of this genome's gene assignments is listed here.
Class: Metabolism > Glycan biosynthesis and metabolism

Reactions:
- UDP-N-acetyl-alpha-D-glucosamine => UDP-3-O-(3-hydroxytetradecanoyl)-N-acetylglucosamine. (3R)-3-Hydroxytetradecanoyl-[acyl-carrier protein] + UDP-N-acetyl-alpha-D-glucosamine <=> Acyl-carrier protein + UDP-3-O-(3-hydroxytetradecanoyl)-N-acetylglucosamine (R04567, EC 2.3.1.129). Catalysed by UDP-N-acetylglucosamine acyltransferase: lpxA (K6I41_07470).
- UDP-3-O-(3-hydroxytetradecanoyl)-N-acetylglucosamine => UDP-3-O-(3-hydroxytetradecanoyl)-D-glucosamine. UDP-3-O-(3-hydroxytetradecanoyl)-N-acetylglucosamine + H2O <=> UDP-3-O-(3-hydroxytetradecanoyl)-D-glucosamine + Acetate (R04587, EC 3.5.1.108). Catalysed by UDP-3-O-[3-hydroxymyristoyl] N-acetylglucosamine deacetylase: lpxC (K6I41_00750).
- UDP-2,3-bis(3-hydroxytetradecanoyl)glucosamine + Lipid X => Lipid A disaccharide. UDP-2,3-bis(3-hydroxytetradecanoyl)glucosamine + Lipid X <=> UDP + Lipid A disaccharide (R04606, EC 2.4.1.182). Catalysed by lipid-A-disaccharide synthase: lpxB (K6I41_09920).
- Lipid A disaccharide => 2,3,2'3'-Tetrakis(3-hydroxytetradecanoyl)-D-glucosaminyl-1,6-beta-D-glucosamine 1,4'-bisphosphate. ATP + Lipid A disaccharide <=> ADP + 2,3,2'3'-Tetrakis(3-hydroxytetradecanoyl)-D-glucosaminyl-1,6-beta-D-glucosamine 1,4'-bisphosphate (R04657, EC 2.7.1.130). Catalysed by tetraacyldisaccharide 4'-kinase: lpxK (K6I41_10325).
